Cardiolipin Biosynthesis CL(10:0/15:0/22:0/25:0) (SMP0004084, PW004882)

Organism: Saccharomyces cerevisiae
Category: Metabolite Pathway / Metabolic

Summary
The biosynthesis of cardiolipin (CL) begins in the endoplasmic reticulum. Glycerone phosphate interacts with an NADPH resulting in the release of NADP and glycerol 3-phosphate. Glycerol 3-phosphate reacts with glycerol-3-phosphate O-acyltransferase resulting in the release of 1-acyl-sn-glycerol 3-phosphate (lysophosphatidic acid or LysoPA). The resulting compound reacts with an acyl-CoA via lysophosphatidate acyltransferase, resulting in the release of a phosphatidic acid (PA or 1,2-diacyl-sn-glycerol 3-phosphate). Phosphatidic acid is transported to the mitochondrial outer membrane. Once in, it gets transported into the mitochondrial inner membrane. The phosphatidic acid reacts with cytidine triphosphate through a phosphatidate cytidyltransferase resulting in the release of a CDP-diacylglycerol (CDP-DG). The resulting compound reacts with a glycerol 3-phosphate through a CDP-diacylglycerol-glycerol-3-phosphate 3-phosphatidyltransferase resulting in the release of cytidine monophosphate and phosphatidylglycerophosphate (PGP). PGP reacts with phosphatidylglycerophosphatase GEP4 resulting in the release of phosphatidylglycerol (PG). PG reacts with a CDP-DG through a cardiolipin synthase resulting in the release of CL and cytidine monophosphate. Cardiolipin remodelling begins with the removal of an acyl chain to form 1-monolysocardiolipin (1-MLCL) via the lipase Cld1p. This is followed by the enzyme Taz1p transferring an acyl chain from a phospholipid (e.g. phosphatidylcholine) to reform cardiolipin.

Reactions and transport
1. Hydrogen Ion + Glycerone phosphate + NADPH => NADP + Glycerol 3-phosphate
2. (2E)-Hexadecenoyl-CoA + Glycerol 3-phosphate => Coenzyme A + 1-palmitoylglycerol 3-phosphate; enzyme: Glycerol-3-phosphate O-acyltransferase (GPT2, SCT1)
3. Palmityl-CoA + 1-palmitoylglycerol 3-phosphate => Coenzyme A + PA(10:0/15:0); enzyme: oleoyl-CoA: lysophosphatidate acyltransferase (LOA1, ALE1, TGL4, SLC1, TGL5)
4. Transport: PA(10:0/15:0) [Endoplasmic Reticulum] => PA(10:0/15:0) [Mitochondrial Outer Membrane]; transporter: ERMES COMPLEX (MMM1, MDM12, MDM10, MDM34)
5. Transport: PA(10:0/15:0) [Mitochondrial Outer Membrane] => PA(10:0/15:0) [Inner Membrane]; transporter: Ups1/Mdm35p heterodimer (UPS1, MDM35)
6. PA(10:0/15:0) + Cytidine triphosphate + Hydrogen Ion => CDP-DG(10:0/15:0) + Pyrophosphate; enzyme: Phosphatidate cytidylyltransferase (CDS1, TAM41); EC 2.7.7.41
7. CDP-DG(10:0/15:0) + Glycerol 3-phosphate => Cytidine monophosphate + PGP(16:0/16:0) + Hydrogen Ion; enzyme: CDP-diacylglycerol--glycerol-3-phosphate 3-phosphatidyltransferase (PGS1); EC 2.7.8.5
8. Water + PGP(16:0/16:0) => PG(16:0/16:0) + Phosphate; enzyme: Phosphatidylglycerophosphatase GEP4, mitochondrial (GEP4); EC 3.1.3.27
9. CDP-DG(22:0/25:0) + PG(16:0/16:0) => Cytidine monophosphate + CL(10:0/15:0/22:0/25:0) + Hydrogen Ion; enzyme: Cardiolipin synthase (CMP-forming) (CRD1); EC 2.7.8.41
10. CL(10:0/15:0/22:0/25:0) => CL(10:0/15:0/22:0/25:0) (the change is not specified)
11. CL(10:0/15:0/22:0/25:0) => 1-MLCL(0:0/10:0/15:0/22:0); enzyme: lipase Cldp1 (CENPK1137D_3078)
12. 1-MLCL(0:0/10:0/15:0/22:0) => 2-MLCL(10:0/15:0/22:0/0:0)
13. 2-MLCL(10:0/15:0/22:0/0:0) => 2-MLCL(10:0/15:0/22:0/0:0) (the change is not specified)
14. 2-MLCL(10:0/15:0/22:0/0:0) => CL(10:0/15:0/22:0/25:0); enzyme: transacylase Taz1p (CENPK1137D_1833)

Proteins
Glycerol-3-phosphate O-acyltransferase 2 (GPT2, P36148); Glycerol-3-phosphate O-acyltransferase 1 (SCT1, P32784); acyl-CoA:lyso-phospholipid acyltransferase (ALE1, Q08548); Probable 1-acyl-sn-glycerol-3-phosphate acyltransferase (SLC1, P33333); Lipase 4 (TGL4, P36165); Lysophosphatidic acid:oleoyl-CoA acyltransferase 1 (LOA1, Q06508); Lipase 5 (TGL5, Q12043); CDP-diacylglycerol--glycerol-3-phosphate 3-phosphatidyltransferase (PGS1, P25578); Phosphatidate cytidylyltransferase, mitochondrial (TAM41, P53230); Phosphatidylglycerophosphatase GEP4, mitochondrial (GEP4, P38812); Protein UPS1, mitochondrial (UPS1, Q05776); Mitochondrial distribution and morphology protein 34 (MDM34, P53083); Phosphatidate cytidylyltransferase (CDS1, P38221); Mitochondrial distribution and morphology protein 35 (MDM35, O60200); Maintenance of mitochondrial morphology protein 1 (MMM1, P41800); Mitochondrial distribution and morphology protein 10 (MDM10, P18409); Mitochondrial distribution and morphology protein 12 (MDM12, Q92328); Cardiolipin synthase (CMP-forming) (CRD1, Q07560); lipase Cldp1 (CENPK1137D_3078, N1P9W4); transacylase Taz1p (CENPK1137D_1833, N1NWI7)

Metabolites
(2E)-Hexadecenoyl-CoA; 1-MLCL(0:0/10:0/15:0/22:0); 1-palmitoylglycerol 3-phosphate; 2-MLCL(10:0/15:0/22:0/0:0); CDP-DG(10:0/15:0); CDP-DG(22:0/25:0); CL(10:0/15:0/22:0/25:0); Coenzyme A; Cytidine monophosphate; Cytidine triphosphate; Glycerol 3-phosphate; Glycerone phosphate; Hydrogen Ion; NADP; NADPH; PA(10:0/15:0); PG(16:0/16:0); PGP(16:0/16:0); Palmityl-CoA; Phosphate; Pyrophosphate; Water

References
PMID 8196651, PMID 7961476, PMID 15210723, PMID 7476212, PMID 8789261, PMID 9169874, PMID 11544256, PMID 8196765, PMID 24374639, PMID 7608137, PMID 1332308, PMID 8972579, PMID 8203164